Cardiolipin Biosynthesis CL(18:4(6Z,9Z,12Z,15Z)/14:0/16:1(9Z)/18:4(6Z,9Z,12Z,15Z)) (SMP0659418)

Organism: Rattus norvegicus
Category: Metabolite Pathway / Metabolic
Propagated by homology from SMP0218885

Description
Cardiolipin (CL) is an important component of the inner mitochondrial membrane where it constitutes about 20% of the total lipid composition. It is essential for the optimal function of numerous enzymes that are involved in mitochondrial energy metabolism (Wikipedia). Cardiolipin biosynthesis occurs mainly in the mitochondria, but there also exists an alternative synthesis route for CDP-diacylglycerol that takes place in the endoplasmic reticulum. This second route may supplement this pathway. All membrane-localized enzymes are coloured dark green in the image. First, dihydroxyacetone phosphate (or glycerone phosphate) from glycolysis is used by the cytosolic enzyme glycerol-3-phosphate dehydrogenase [NAD(+)] to synthesize sn-glycerol 3-phosphate. Second, the mitochondrial outer membrane enzyme glycerol-3-phosphate acyltransferase esterifies an acyl-group to the sn-1 position of sn-glycerol 3-phosphate to form 1-acyl-sn-glycerol 3-phosphate (lysophosphatidic acid or LPA). Third, the enzyme 1-acyl-sn-glycerol-3-phosphate acyltransferase converts LPA into phosphatidic acid (PA or 1,2-diacyl-sn-glycerol 3-phosphate) by esterifying an acyl-group to the sn-2 position of the glycerol backbone. PA is then transferred to the inner mitochondrial membrane to continue cardiolipin synthesis. Fourth, magnesium-dependent phosphatidate cytidylyltransferase catalyzes the conversion of PA into CDP-diacylglycerol. Fifth, CDP-diacylglycerol--glycerol-3-phosphate 3-phosphatidyltransferase synthesizes phosphatidylglycerophosphate (PGP). Sixth, phosphatidylglycerophosphatase and protein-tyrosine phosphatase dephosphorylates PGP to form phosphatidylglycerol (PG). Last, cardiolipin synthase catalyzes the synthesis of cardiolipin by transferring a phosphatidyl group from a second CDP-diacylglycerol to PG. It requires a divalent metal cation cofactor.

References
PMID 15057822, PMID 22673903, PMID 15489334, PMID 15632090